Cardiolipin Biosynthesis CL(18:1(9Z)/18:1(9Z)/22:5(7Z,10Z,13Z,16Z,19Z)/22:5(4Z,7Z,10Z,13Z,16Z)) (SMP0094554, PW095575)

Organism: Rattus norvegicus
Category: Metabolic

Summary
Cardiolipin (CL) is an important component of the inner mitochondrial membrane where it constitutes about 20% of the total lipid composition. It is essential for the optimal function of numerous enzymes that are involved in mitochondrial energy metabolism (Wikipedia). Cardiolipin biosynthesis occurs mainly in the mitochondria, but there also exists an alternative synthesis route for CDP-diacylglycerol that takes place in the endoplasmic reticulum. This second route may supplement this pathway. All membrane-localized enzymes are coloured dark green in the image. First, dihydroxyacetone phosphate (or glycerone phosphate) from glycolysis is used by the cytosolic enzyme glycerol-3-phosphate dehydrogenase [NAD(+)] to synthesize sn-glycerol 3-phosphate. Second, the mitochondrial outer membrane enzyme glycerol-3-phosphate acyltransferase esterifies an acyl-group to the sn-1 position of sn-glycerol 3-phosphate to form 1-acyl-sn-glycerol 3-phosphate (lysophosphatidic acid or LPA). Third, the enzyme 1-acyl-sn-glycerol-3-phosphate acyltransferase converts LPA into phosphatidic acid (PA or 1,2-diacyl-sn-glycerol 3-phosphate) by esterifying an acyl-group to the sn-2 position of the glycerol backbone. PA is then transferred to the inner mitochondrial membrane to continue cardiolipin synthesis. Fourth, magnesium-dependent phosphatidate cytidylyltransferase catalyzes the conversion of PA into CDP-diacylglycerol. Fifth, CDP-diacylglycerol--glycerol-3-phosphate 3-phosphatidyltransferase synthesizes phosphatidylglycerophosphate (PGP). Sixth, phosphatidylglycerophosphatase and protein-tyrosine phosphatase dephosphorylates PGP to form phosphatidylglycerol (PG). Last, cardiolipin synthase catalyzes the synthesis of cardiolipin by transferring a phosphatidyl group from a second CDP-diacylglycerol to PG. It requires a divalent metal cation cofactor.

Proteins
Phosphatidate cytidylyltransferase (Cds2, G3V8W2); Phosphatidylglycerophosphatase and protein-tyrosine phosphatase 1 (Ptpmt1, G3V7B6); CDP-diacylglycerol--glycerol-3-phosphate 3-phosphatidyltransferase (Pgs1, D4A5W8); Cardiolipin synthase (CMP-forming) (Crls1, Q5U2V5); Glycerol-3-phosphate dehydrogenase [NAD(+)] (Gpd1l, D3ZAP9); Glycerol-3-phosphate acyltransferase 2, mitochondrial (Gpat2, D3ZI76); 1-acylglycerol-3-phosphate O-acyltransferase 1

Metabolites
CDP-DG(18:1(9Z)/18:1(9Z)); CDP-DG(22:5(7Z,10Z,13Z,16Z,19Z)/22:5(4Z,7Z,10Z,13Z,16Z)); CL(18:1(9Z)/18:1(9Z)/22:5(7Z,10Z,13Z,16Z,19Z)/22:5(4Z,7Z,10Z,13Z,16Z)); Coenzyme A; Cytidine monophosphate; Cytidine triphosphate; Dihydroxyacetone phosphate; Glycerol 3-phosphate; Hydrogen Ion; LPA(18:1(9Z)/0:0); NAD; NADH; Oleoyl-CoA; PA(18:1(9Z)/18:1(9Z)); PG(18:1(9Z)/18:1(9Z)); PGP(18:1(9Z)/18:1(9Z)); Phosphate; Pyrophosphate; Water

Reactions and transport
1. NADH + Dihydroxyacetone phosphate + Hydrogen Ion => NAD + Glycerol 3-phosphate; catalyst: Glycerol-3-phosphate dehydrogenase [NAD(+)], cytoplasmic (Gpd1l)
2. Oleoyl-CoA + Glycerol 3-phosphate => Coenzyme A + LPA(18:1(9Z)/0:0); catalyst: Glycerol-3-phosphate acyltransferase 2, mitochondrial (Gpat2)
3. LPA(18:1(9Z)/0:0) + Oleoyl-CoA => Coenzyme A + PA(18:1(9Z)/18:1(9Z)); catalyst: 1-acylglycerol-3-phosphate O-acyltransferase 1
4. Transport: PA(18:1(9Z)/18:1(9Z)) [Mitochondrial Outer Membrane] => PA(18:1(9Z)/18:1(9Z)) [Mitochondrial Inner Membrane]
5. Cytidine triphosphate + PA(18:1(9Z)/18:1(9Z)) => CDP-DG(18:1(9Z)/18:1(9Z)) + Pyrophosphate; catalyst: Phosphatidate cytidylyltransferase (Cds2); EC 2.7.7.41
6. CDP-DG(18:1(9Z)/18:1(9Z)) + Glycerol 3-phosphate => Cytidine monophosphate + PGP(18:1(9Z)/18:1(9Z)); catalyst: CDP-diacylglycerol--glycerol-3-phosphate 3-phosphatidyltransferase (Pgs1); EC 2.7.8.5
7. Water + PGP(18:1(9Z)/18:1(9Z)) => PG(18:1(9Z)/18:1(9Z)) + Phosphate; catalyst: Phosphatidylglycerophosphatase and protein-tyrosine phosphatase 1 (Ptpmt1)
8. PG(18:1(9Z)/18:1(9Z)) + CDP-DG(22:5(7Z,10Z,13Z,16Z,19Z)/22:5(4Z,7Z,10Z,13Z,16Z)) => Cytidine monophosphate + CL(18:1(9Z)/18:1(9Z)/22:5(7Z,10Z,13Z,16Z,19Z)/22:5(4Z,7Z,10Z,13Z,16Z)); catalyst: Cardiolipin synthase (CMP-forming) (Crls1)

Linked pathways
Glycolysis via Dihydroxyacetone phosphate